Folate metabolism in Enterococcus faecalis JH1
Subsystem of AGORA2 Enterococcus faecalis JH1, a genome-scale metabolic model of Enterococcus faecalis JH1, version 2.01. It holds 27 reactions and 31 genes.

1. 4-amino-4-deoxychorismate synthase (ADCS), EC 2.6.1.85
   chorismate + L-glutamine → 4-amino-4-deoxychorismate + L-glutamate  (cytosol)
   MetaNetX MNXR30623

2. 4-aminobenzoate synthase (ADCL), EC 4.1.3.38
   4-amino-4-deoxychorismate → 4-Aminobenzoate + H+ + Pyruvate  (cytosol)
   Genes: WP_002402062.1
   MetaNetX MNXR467

3. dihydropteroate synthase (DHPS), EC 2.5.1.15
   2-Amino-4-hydroxy-6-hydroxymethyl-7,8-dihydropteridine + 4-Aminobenzoate → Dihydropteroate + H2O  (cytosol)
   Genes: (WP_002387594.1 or EFIG_RS10230) or WP_002365659.1
   MetaNetX MNXR1587

4. dihydrofolate synthase (DHFS), EC 6.3.2.12
   ATP + Dihydropteroate + L-glutamate → ADP + 7,8-Dihydrofolate + H+ + phosphate  (cytosol)
   Genes: 565648.4.41_11_19.peg
   MetaNetX MNXR32670

5. dihydrofolate reductase (DHFOR2), EC 1.5.1.3
   7,8-Dihydrofolate + NADP+ ⇌ Folate + NADPH  (cytosol)
   Genes: WP_002355209.1 or WP_002365665.1 or EFIG_RS14440
   MetaNetX MNXR2269

6. Dihydrofolate Reductase (DHFR), EC 1.5.1.3
   7,8-Dihydrofolate + H+ + NADPH ⇌ NADP+ + 5,6,7,8-Tetrahydrofolate  (cytosol)
   Genes: 565648.4.1350_12.peg or 565648.4.2544_12.peg
   Rhea 15012; KEGG R00939; MetaNetX MNXR97401

7. 5-Formyltetrahydrofolate:L-glutamate N-formiminotransferase (5MTHFGLUNFT)
   5-formyltetrahydrofolate(2-) + L-glutamate ⇌ H+ + N-Formyl-L-glutamate + 5,6,7,8-Tetrahydrofolate  (cytosol)
   Genes: EFIG_RS10830 or WP_002365369.1

8. TetrahydrofolateL-glutamate gamma-ligase (ADP-forming) (FPGS_tm), EC 6.3.2.17
   ATP + L-glutamate + 5,6,7,8-Tetrahydrofolate → ADP + H+ + phosphate + Tetrahydrofolyl-[Glu](2)  (cytosol)
   Genes: 565648.4.41_11_19.peg
   MetaNetX MNXR82872

9. Formate-Tetrahydrofolate Ligase (FTHFL), EC 6.3.2.17
   ATP + Formate + 5,6,7,8-Tetrahydrofolate → 10-Formyltetrahydrofolate + ADP + phosphate  (cytosol)
   Genes: WP_002357405.1 or EFIG_RS15135
   MetaNetX MNXR2319

10. Folylpolyglutamate Synthetase (10Fthf) (FPGS7), EC 6.3.2.17
   10-Formyltetrahydrofolate + ATP + 4 L-glutamate → 10-formyltetrahydrofolate-[Glu](5) + ADP + 3 H2O + H+ + phosphate  (cytosol)
   Genes: EFIG_RS06570 and EFIG_RS06570
   MetaNetX MNXR81305

11. Methenyltetrahydrofolate Cyclohydrolase (MTHFC), EC 3.5.4.9
   H2O + 5,10-Methenyltetrahydrofolate ⇌ 10-Formyltetrahydrofolate + H+  (cytosol)
   Genes: (EFIG_RS15135 or WP_002357405.1) or (EFIG_RS08665 and EFIG_RS08665)
   Rhea 23703; KEGG R01655; MetaNetX MNXR101748

12. Glutamate formiminotransferase (EC 2.1.2.5) @ Glutamate formyltransferase (GLUFORT)
   5-Formiminotetrahydrofolate + L-glutamate ⇌ N-Formimidoyl-L-glutamate + H+ + 5,6,7,8-Tetrahydrofolate  (cytosol)
   Genes: EFIG_RS10830 or WP_002365369.1
   MetaNetX MNXR32839

13. Glycine Cleavage System (GLYCL), EC 2.1.2.10
   Glycine + NAD+ + 5,6,7,8-Tetrahydrofolate → CO2 + 5,10-Methylenetetrahydrofolate + NADH + Ammonium  (cytosol)
   Genes: EFIG_RS0106060 or WP_002360141.1
   MetaNetX MNXR83036

14. methylenetetrahydrofolate reductase NADPH2 (METFR), EC 1.5.1.20
   5-Methyltetrahydrofolate + NADP+ ⇌ 2 H+ + 5,10-Methylenetetrahydrofolate + NADPH  (cytosol)
   MetaNetX MNXR3645

15. Methylenetetrahydrofolate Dehydrogenase (NADP) (MTHFD), EC 1.5.1.5
   5,10-Methylenetetrahydrofolate + NADP+ ⇌ 5,10-Methenyltetrahydrofolate + NADPH  (cytosol)
   Genes: EFIG_RS08665 and EFIG_RS08665
   Rhea 22815; KEGG R01220; MetaNetX MNXR101749

16. aminomethyltransferase (FOMETR)
   5-formyltetrahydrofolate(2-) + H+ ⇌ H2O + 5,10-Methenyltetrahydrofolate  (cytosol)
   Genes: WP_002360141.1 or EFIG_RS0106060
   MetaNetX MNXR2272

17. rxn03005 (THFHL)
   N2-Formyl-N1-(5-phospho-D-ribosyl)glycinamide + 2 H+ + 5,6,7,8-Tetrahydrofolate ⇌ N1-(5-Phospho-D-ribosyl)glycinamide + H2O + 5,10-Methenyltetrahydrofolate  (cytosol)
   Genes: EFIG_RS0106060 or WP_002360141.1

18. dihydropteroate synthase (FOLD3), EC 2.5.1.15
   2-Amino-4-hydroxy-6-hydroxymethyl-7,8-dihydropteridine diphosphate + 4-Aminobenzoate → Dihydropteroate + Diphosphate  (cytosol)
   Genes: 565648.4.743.peg
   MetaNetX MNXR69004

19. alkaline phosphatase (Dihydroneopterin) (AKP1), EC 3.1.3.1
   7,8-dihydroneopterin 3-triphosphate(4-) + 3 H2O → Dihydroneopterin + 2 H+ + 3 phosphate  (cytosol)
   Genes: WP_002361977.1 or EFIG_RS11525 or WP_002371704.1 or WP_002371818.1
   MetaNetX MNXR603

20. dihydroneopterin aldolase (DHNPA), EC 4.1.2.25
   Dihydroneopterin → 2-Amino-4-hydroxy-6-hydroxymethyl-7,8-dihydropteridine + glycolaldehyde  (cytosol)
   Genes: 565648.4.739_7.peg
   MetaNetX MNXR1567

21. 2-amino-4-hydroxy-6-hydroxymethyldihydropteridine diphosphokinase (HPPK), EC 2.7.6.3
   2-Amino-4-hydroxy-6-hydroxymethyl-7,8-dihydropteridine + ATP → 2-Amino-4-hydroxy-6-hydroxymethyl-7,8-dihydropteridine diphosphate + AMP + H+  (cytosol)
   Genes: 565648.4.740.peg
   MetaNetX MNXR55638

22. Meso-diaminopimelate D-dehydrogenase (DAPMDH), EC 1.4.1.16
   meso-2,6-Diaminoheptanedioate + H2O + NADP+ ⇌ H+ + L-2-Amino-6-oxopimelate + NADPH + Ammonium  (cytosol)
   Genes: 565648.4.2497.peg
   MetaNetX MNXR93769

23. 5-Formethyltetrahydrofolate Cyclo-Ligase (FTHFCL), EC 6.3.3.2
   5-formyltetrahydrofolate(2-) + ATP → ADP + 5,10-Methenyltetrahydrofolate + phosphate  (cytosol)
   Genes: WP_002385677.1 or EFIG_RS19070
   Rhea 10491; KEGG R02301; MetaNetX MNXR99668

24. GTP 7, 8-8, 9-Dihydrolase (r0120), EC 3.5.4.16
   GTP + H2O → Formamidopyrimidine nucleoside triphosphate  (cytosol)
   Genes: EFIG_RS10220 or (EFIG_RS13015 or WP_002399327.1)
   MetaNetX MNXR2834

25. Formamidopyrimidine Nucleoside Triphosphate 7, 8-8, 9-Dihydrolase (r0775), EC 3.5.4.16
   Formamidopyrimidine nucleoside triphosphate + H2O → 2,5-Diaminopyrimidine nucleoside triphosphate + Formate + H+  (cytosol)
   Genes: EFIG_RS10220 or (EFIG_RS13015 or WP_002399327.1)
   MetaNetX MNXR85297

26. GTP 7, 8-8, 9-Dihydrolase (r0777), EC 3.5.4.16
   2,5-Diaminopyrimidine nucleoside triphosphate → 2,5-Diamino-6-(5-triphosphoryl-3,4-trihydroxy-2-oxopentyl)- amino-4-oxopyrimidine  (cytosol)
   Genes: EFIG_RS10220 or (EFIG_RS13015 or WP_002399327.1)
   MetaNetX MNXR74388

27. 2-Amino-4-Hydroxy-6- (Erythro-1, 2, 3-Trihydroxypropyl) Dihydropteridine Triphosphate 7, 8-8, 9-Dihydrolase (r0708), EC 3.5.4.16
   7,8-dihydroneopterin 3-triphosphate(4-) + H2O → 2,5-Diamino-6-(5-triphosphoryl-3,4-trihydroxy-2-oxopentyl)- amino-4-oxopyrimidine  (cytosol)
   Genes: EFIG_RS10220 or (WP_002399327.1 or EFIG_RS13015)
   MetaNetX MNXR74304